AGORA2 Cutibacterium acnes HL007PA1: Thiamine metabolism
Organism: Cutibacterium acnes HL007PA1
14 reactions and 23 genes.

1. 4-amino-5-hydroxymethyl-2-methylpyrimidine synthetase (AHMMPS)
   5-amino-1-(5-phospho-D-ribosyl)imidazole + H2O → 4-Amino-5-hydroxymethyl-2-methylpyrimidine + glycolaldehyde + 0.5 O2 + phosphate  (cytosol)

2. hydroxymethylpyrimidine kinase (ATP) (HMPK1), EC 2.7.1.49
   4-Amino-5-hydroxymethyl-2-methylpyrimidine + ATP → 4-Amino-2-methyl-5-phosphomethylpyrimidine + ADP + H+  (cytosol)
   Genes: HMPREF9616_RS0111550

3. phosphomethylpyrimidine kinase (PMPK), EC 2.7.4.7
   4-Amino-2-methyl-5-phosphomethylpyrimidine + ATP → 2-Methyl-4-amino-5-hydroxymethylpyrimidine diphosphate + ADP  (cytosol)
   Genes: 765118.3.2477_18.peg or 765118.3.268_18.peg

4. thiamine-phosphate diphosphorylase (TMPPP), EC 2.5.1.3
   2-Methyl-4-amino-5-hydroxymethylpyrimidine diphosphate + 4-Methyl-5-(2-phosphoethyl)-thiazole + H+ → Diphosphate + Thiamin monophosphate  (cytosol)
   Genes: HMPREF9616_RS10265 or HMPREF9616_RS03450

5. Thiamin Phosphatase (THMP), EC 3.1.3.1, 3.1.3.100, 3.1.3.2
   H2O + Thiamin monophosphate → phosphate + Thiamin  (cytosol)
   Genes: WP_032496928.1

6. thiamine kinase (TMK), EC 2.7.1.89
   ATP + Thiamin → ADP + H+ + Thiamin monophosphate  (cytosol)
   Genes: WP_002520052.1

7. thiamine-phosphate kinase (TMPK), EC 2.7.4.16
   ATP + Thiamin monophosphate → ADP + Thiamine diphosphate  (cytosol)
   Genes: HMPREF9616_RS00460 or WP_002515338.1

8. Thiamine-phosphate diphosphorylase (TMPPP_1)
   2-Methyl-4-amino-5-hydroxymethylpyrimidine diphosphate + 4-Methyl-5-[2-(phosphonooxy)ethyl]-1,3-thiazole-2-carboxylate + 2 H+ ⇌ CO2 + Diphosphate + Thiamin monophosphate  (cytosol)
   Genes: 765118.3.1730_5.peg or 765118.3.270_5.peg

9. thiaminase (TMN), EC 3.5.99.2
   H2O + Thiamin → 4-Amino-5-hydroxymethyl-2-methylpyrimidine + 4-Methyl-5-(2-hydroxyethyl)-thiazole + H+  (cytosol)
   Genes: HMPREF9616_RS08430 or WP_002520064.1

10. hydroxyethylthiazole kinase (HETZK), EC 2.7.1.50
   4-Methyl-5-(2-hydroxyethyl)-thiazole + ATP → 4-Methyl-5-(2-phosphoethyl)-thiazole + ADP + H+  (cytosol)
   Genes: HMPREF9616_RS03455 or WP_002547843.1

11. Glycine oxidase (GLYO), EC 1.4.3.19
   Glycine + O2 → Hydrogen peroxide + Iminoglycine  (cytosol)
   Genes: 765118.3.725.peg

12. Thiazole synthase (DXYTST)
   1-deoxy-D-xylulose 5-phosphate + Iminoglycine + Thiocarboxy-[ThiS protein] ⇌ 2-[(2R,5Z)-2-Carboxy-4-methylthiazol-5(2H)-ylidene]ethyl phosphate + 2 H2O + H+ + [ThiS protein]  (cytosol)
   Genes: 765118.3.723.peg

13. Glycine oxidase (GLYO1), EC 1.4.3.19, 1.4.3.3
   Glycine + H2O + O2 → glyoxylate + Hydrogen peroxide + Ammonium  (cytosol)
   Genes: HMPREF9616_RS08195 or WP_015588646.1

14. thiazole phosphate synthesis (THZPSN)
   ATP + L-cysteine + 1-deoxy-D-xylulose 5-phosphate + L-tyrosine → 4-Hydroxy-benzyl alcohol + 4-Methyl-5-(2-phosphoethyl)-thiazole + L-alanine + AMP + CO2 + H2O + H+ + Diphosphate  (cytosol)
   Genes: unknown gene and (WP_002516976.1 or HMPREF9616_RS02305) and unknown gene and HMPREF9616_RS08210 and unknown gene and HMPREF9616_RS08205

Genes: 765118.3.723.peg, 765118.3.725.peg, HMPREF9616_RS08195, WP_015588646.1, HMPREF9616_RS03455, WP_002547843.1, HMPREF9616_RS0111550, 765118.3.2477_18.peg, 765118.3.268_18.peg, WP_032496928.1, WP_002516976.1, HMPREF9616_RS02305, HMPREF9616_RS08210, HMPREF9616_RS08205, WP_002520052.1, HMPREF9616_RS08430, WP_002520064.1, HMPREF9616_RS00460, WP_002515338.1, HMPREF9616_RS10265, HMPREF9616_RS03450, 765118.3.1730_5.peg, 765118.3.270_5.peg